EMBL GEMs Streptococcus parauberis KCTC 11537: Reactions with no subsystem
Organism: Streptococcus parauberis KCTC 11537
11 reactions and 7 genes.

1. Alcohol dehydrogenase (ethanol, NADP) (ALCD2yi), EC 1.1.1.71
   Acetaldehyde + H+ + Nicotinamide adenine dinucleotide phosphate - reduced → Ethanol + Nicotinamide adenine dinucleotide phosphate  (cytosol)
   Genes: WP_013794056.1

2. Glutathione peroxidase (GTHPe_1)
   Oxidized glutathione + 2 H2O ⇌ 2 Reduced glutathione + Hydrogen peroxide  (extracellular space)
   Genes: WP_003107994.1

3. 3 hydroxyacyl CoA dehydrogenase  acetoacetyl CoA (HACD1_2)
   Acetoacetyl-CoA + H+ + Nicotinamide adenine dinucleotide - reduced ⇌ Nicotinamide adenine dinucleotide + S 3 Hydroxybutyryl CoA  (cytosol)
   Genes: WP_003103360.1

4. 3 hydroxyacyl CoA dehydratase  3 hydroxybutanoyl CoA (ECOAH1_2)
   S 3 Hydroxybutyryl CoA ⇌ Crotonoyl-CoA + H2O  (cytosol)

5. Hydroxymethylglutaryl CoA synthase (ir) (HMGCOASi), EC 2.3.3.10
   Acetoacetyl-CoA + Acetyl-CoA + H2O → Coenzyme A + H+ + Hydroxymethylglutaryl CoA  (cytosol)
   Genes: WP_003104825.1

6. Hydroxymethylglutaryl CoA reductase (ir) (HMGCOARi), EC 1.1.1.34
   2 H+ + 2 Nicotinamide adenine dinucleotide phosphate - reduced + Hydroxymethylglutaryl CoA → Coenzyme A + 2 Nicotinamide adenine dinucleotide phosphate + R Mevalonate  (cytosol)
   Genes: WP_013793856.1

7. IMP cyclohydrolase (ICH), EC 3.5.4.10
   5-Formamido-1-(5-phospho-D-ribosyl)imidazole-4-carboxamide → H2O + IMP  (cytosol)
   Genes: WP_013793584.1

8. Nicotinate phosphoribosyltransferase (NCTPPRT)
   Nicotinate D-ribonucleotide + Diphosphate ⇌ H+ + Nicotinate + 5-Phospho-alpha-D-ribose 1-diphosphate  (cytosol)
   Genes: WP_003105446.1

9. Phosphoglycerate kinase (PGK_1)
   3-Phospho-D-glyceroyl phosphate + ADP ⇌ 3-Phospho-D-glycerate + ATP  (cytosol)

10. SCYSSL (SCYSSL_1)
   2 Reduced glutathione + S-Sulfo-L-cysteine ⇌ L-Cysteine + Oxidized glutathione + H+ + Sulfite  (cytosol)

11. Biomass reaction (Growth)
   0.000215957 10-Formyltetrahydrofolate + 0.497466 L-Alanine + 0.000215957 S-Adenosyl-L-methionine + 0.286451 L-Arginine + 0.233442 L-Asparagine + 0.233442 L-Aspartate + 52.4155 ATP + 0.00504062 Calcium + 0.00504062 Chloride + 0.000557809 Coenzyme A + 9.68419e-05 Co2+ + 0.129292 CTP + 0.000686609 Cu2+ + 0.0886878 L-Cysteine + 0.0253397 DATP + 0.0261638 DCTP + 0.0261638 DGTP + 0.0253397 DTTP + 0.000215957 Flavin adenine dinucleotide oxidized + 0.00650293 Fe2+ + 0.00756142 Fe3+ + 0.254849 L-Glutamine + 0.254849 L-Glutamate + 0.59329 Glycine + 0.208303 GTP + 47.0666 H2O + 0.0917461 L-Histidine + 0.281354 L-Isoleucine + 0.189029 Potassium + 0.436303 L-Leucine + 0.332324 L-Lysine + 0.148832 L-Methionine + 0.00840103 Magnesium + 0.000215957 5,10-Methylenetetrahydrofolate + 0.000669178 Mn2+ + 9.68419e-05 Menaquinol 8 + 0.00177318 Nicotinamide adenine dinucleotide + 0.000432883 Nicotinamide adenine dinucleotide phosphate + 0.179414 L-Phenylalanine + 0.214074 L-Proline + 0.000215957 Pyridoxal 5'-phosphate + 0.000215957 Riboflavin + 0.208977 L-Serine + 0.004201 Sulfate + 0.000215957 5,6,7,8-Tetrahydrofolate + 0.000215957 Thiamine diphosphate + 0.245675 L-Threonine + 0.0550478 L-Tryptophan + 0.133541 L-Tyrosine + 0.0968419 Undecaprenyl-diphospho-N-acetylmuramoyl-(N-acetylglucosamine)-L-ala-D-glu-meso-2,6-diaminopimeloyl-D-ala-D-ala + 0.139553 UTP + 0.409798 L-Valine + 0.000330231 Zinc → 52.2462 ADP + 52.2462 H+ + 52.242 Phosphate + 0.749462 Diphosphate  (cytosol)

Genes: WP_013794056.1, WP_003107994.1, WP_003103360.1, WP_013793856.1, WP_003104825.1, WP_013793584.1, WP_003105446.1